Tetracycline biosynthesis in Desulfovibrio vulgaris (strain RCH1)
Subsystem of Path2Models BMID000000142578, a genome-scale metabolic model of Desulfovibrio vulgaris (strain RCH1). It holds 1 reaction and 1 gene.
The model assigns no subsystems; reactions are grouped by the KEGG pathway of their KEGG reaction, so a group may be only a fragment of its pathway. Arrows are two-way because the pipeline did not curate directions.

1. Acetyl-CoA:carbon-dioxide ligase (ADP-forming) (MNXR358_i), EC 6.4.1.2
   H(+) + malonyl-CoA(5-) + ADP + phosphate <=> acetyl-CoA(4-) + ATP + bicarbonate  (intracellular)
   Genes: Deval_2071